D-Glutamine and D-glutamate metabolism in Mycobacterium gordonae
Subsystem of 1778.15 (emmamglass/ProbioticsAndWomensHealth), a genome-scale metabolic model of Mycobacterium gordonae. It holds 4 reactions and 7 genes.
The model file names no subsystems; reactions are grouped by the subsystem or pathway that their identifiers have in BiGG, VMH, KEGG or MetaCyc, so a group may be only a fragment of its pathway.
The model names genes by KEGG entries, such as mhad:B586_10370. These are probably homologs, not this organism's own genes.

1. UDP-N-acetylmuramate:L-alanine ligase (ADP-forming), EC 6.3.2.8
   L-Alanine + UDP-MurNAc + ATP -> ADP + UDP-N-acetylmuramoyl-L-alanine + Phosphate + H+  (cytosol)
   Genes: mhad:B586_10370 or ndk:I601_2734

2. UDP-N-acetylmuramoyl-L-alanine:D-glutamate ligase(ADP-forming), EC 6.3.2.9
   D-Glutamate + UDP-N-acetylmuramoyl-L-alanine + ATP -> UDP-N-acetylmuramoyl-L-alanyl-D-glutamate + ADP + Phosphate + H+  (cytosol)
   Genes: cxe:FOB82_00705 or mkn:MKAN_02700

3. Glutamate Racemase, EC 5.1.1.3
   L-Glutamate <-> D-Glutamate  (cytosol)
   Genes: mkn:MKAN_06195 or mft:XA26_47740

4. D-Glutamine amidohydrolase, EC 3.5.1.2, 3.5.1.35, 3.5.1.38
   D-Glutamine + H2O -> NH3 + D-Glutamate  (cytosol)
   Genes: nad:NCTC11293_05111

Genes: mhad:B586_10370, ndk:I601_2734, cxe:FOB82_00705, mkn:MKAN_02700, mkn:MKAN_06195, mft:XA26_47740, nad:NCTC11293_05111